One subsystem of Path2Models BMID000000141265, a genome-scale metabolic model of Geobacillus sp. (strain Y412MC10): 2 reactions and 2 genes.
The model assigns no subsystems; reactions are grouped by the KEGG pathway of their KEGG reaction, so a group may be only a fragment of its pathway. Arrows are two-way because the pipeline did not curate directions.

reaction | equation | compartment | EC | gene rule | PMID
Penicillin hydrolase | H2O + penicillin <=> penicilloic acid | intracellular | 3.5.2.6 | GYMC10_3486 | -
Cephalosporin-C acetylhdrolase | H(+) + deacetylcephalosporin C(1-) + acetate <=> cephalosporin C(1-) + H2O | intracellular | 3.1.1.41 | GYMC10_1694 | -

Genes: GYMC10_3486, GYMC10_1694

Subsystem: Penicillin and cephalosporin biosynthesis